One subsystem of Path2Models BMID000000140650, a genome-scale metabolic model of Chloroflexus aurantiacus (strain ATCC 29364 / DSM 637 / Y-400-fl): 3 reactions and 1 gene.
The model assigns no subsystems; reactions are grouped by the KEGG pathway of their KEGG reaction, so a group may be only a fragment of its pathway. Arrows are two-way because the pipeline did not curate directions.

1. Androsterone:NADP+ oxidoreductase, EC 1.1.1.209, 1.1.1.213, 1.1.1.50
   H(+) + 5alpha-androstane-3,17-dione + NADPH <=> NADP(+) + androsterone  (intracellular)
   KEGG R02477

2. Testosterone:NADP+ 17-oxidoreductase, EC 1.1.1.239, 1.1.1.51, 1.1.1.62, 1.1.1.63, 1.1.1.64
   H(+) + androstenedione + NADPH <=> testosterone + NADP(+)  (intracellular)
   Genes: MetaCyc_GHIY_3859_MONOMER
   KEGG R01838

3. Pregnenolone:NAD+ 3-oxidoreductase, EC 1.1.1.145, 1.1.1.51, 5.3.3.1
   H(+) + NADH(2-) + progesterone <=> pregnenolone + NAD(+)  (intracellular)
   Genes: MetaCyc_GHIY_3859_MONOMER
   KEGG R02216

Subsystem: Steroid hormone biosynthesis